A KEGG organism pathway
Organism: Sphingobium wenxiniae (Prokaryotes > Bacteria > Alphaproteobacteria > Sphingobium) (part 2 of 2)
The steps and any description are KEGG's general ones. This genome's genes are matched to them by orthology.

Reaction sequence 14 (genes listed for only part of it)
Step 1: L-Glutamate => L-Glutamyl-tRNA(Glu). tRNA(Glu) + L-Glutamate + ATP <=> L-Glutamyl-tRNA(Glu) + Diphosphate + AMP (R05578, EC 6.1.1.17). Catalysed by glutamyl-tRNA synthetase: ATN00_02830, ATN00_16685.
Step 2: L-Glutamyl-tRNA(Glu) => (S)-4-Amino-5-oxopentanoate. Reaction R04109. No gene is listed for this step.
Step 3: (S)-4-Amino-5-oxopentanoate => 5-Aminolevulinate. Reaction R02272. No gene is listed for this step.
Step 4: 5-Aminolevulinate => Porphobilinogen. 2 5-Aminolevulinate <=> Porphobilinogen + 2 H2O (R00036, EC 4.2.1.24). Catalysed by porphobilinogen synthase: ATN00_11280.
Step 5: Porphobilinogen => Hydroxymethylbilane. 4 Porphobilinogen + H2O <=> Hydroxymethylbilane + 4 Ammonia (R00084, EC 2.5.1.61). Catalysed by hydroxymethylbilane synthase: ATN00_02810.
Step 6: Hydroxymethylbilane => Uroporphyrinogen III. Hydroxymethylbilane <=> Uroporphyrinogen III + H2O (R03165, EC 4.2.1.75). Catalysed by uroporphyrinogen-III synthase: ATN00_02815.
Step 7: Uroporphyrinogen III => Coproporphyrinogen III. Uroporphyrinogen III <=> Coproporphyrinogen III + 4 CO2 (R03197, EC 4.1.1.37). Catalysed by uroporphyrinogen decarboxylase: ATN00_03625.
Step 8: Coproporphyrinogen III => Protoporphyrinogen IX. Coproporphyrinogen III + Oxygen <=> Protoporphyrinogen IX + 2 CO2 + 2 H2O (R03220, EC 1.3.3.3). Catalysed by coproporphyrinogen III oxidase: ATN00_06805.
Step 9: Protoporphyrinogen IX => Protoporphyrin. Protoporphyrinogen IX + 3 Acceptor <=> Protoporphyrin + 3 Reduced acceptor (R12605, EC 1.3.99.-). Catalysed by protoporphyrinogen IX oxidase: ATN00_03620.
Step 10: Protoporphyrin => Heme. Protoporphyrin + Fe2+ <=> Heme + 2 H+ (R00310, EC 4.98.1.1). Catalysed by protoporphyrin/coproporphyrin ferrochelatase: hemH (ATN00_18085).

Reaction sequence 15 (genes listed for only part of it)
Step 1: GTP => 2,5-Diamino-6-(5-phospho-D-ribosylamino)pyrimidin-4(3H)-one. Reaction R00425 (ATN00_03560, ATN00_02675, ATN00_18840), as in step 1 of reaction sequence 13.
Step 2: 2,5-Diamino-6-(5-phospho-D-ribosylamino)pyrimidin-4(3H)-one => Dihydroneopterin phosphate. Reaction R11072. No gene is listed for this step.
Step 3: Dihydroneopterin phosphate => 7,8-Dihydroneopterin. Reaction R04621. No gene is listed for this step.
Step 4: 7,8-Dihydroneopterin => 6-(Hydroxymethyl)-7,8-dihydropterin. 7,8-Dihydroneopterin <=> Glycolaldehyde + 6-(Hydroxymethyl)-7,8-dihydropterin (R03504, EC 4.1.2.25). Catalysed by 7,8-dihydroneopterin aldolase/epimerase/oxygenase: ATN00_14355.
Step 5: 6-(Hydroxymethyl)-7,8-dihydropterin => 6-Hydroxymethyl-7,8-dihydropterin diphosphate. ATP + 6-(Hydroxymethyl)-7,8-dihydropterin <=> AMP + 6-Hydroxymethyl-7,8-dihydropterin diphosphate (R03503, EC 2.7.6.3). Catalysed by 2-amino-4-hydroxy-6-hydroxymethyldihydropteridine diphosphokinase: ATN00_13265.
Step 6: From the product of step 4: 6-(Hydroxymethyl)-7,8-dihydropterin => Dihydropteroate. 6-(Hydroxymethyl)-7,8-dihydropterin + 4-Aminobenzoate <=> Dihydropteroate + H2O (R03066, EC 2.5.1.15). Catalysed by dihydropteroate synthase: ATN00_09225.
Step 7: From the product of step 5: 6-Hydroxymethyl-7,8-dihydropterin diphosphate => Dihydropteroate. 6-Hydroxymethyl-7,8-dihydropterin diphosphate + 4-Aminobenzoate <=> Diphosphate + Dihydropteroate (R03067, EC 2.5.1.15). Catalysed by dihydropteroate synthase: ATN00_09225.
Step 8: Dihydropteroate => Dihydrofolate. ATP + Dihydropteroate + L-Glutamate <=> ADP + Orthophosphate + Dihydrofolate (R02237, EC 6.3.2.12, 6.3.2.17). Catalysed by dihydrofolate synthase / folylpolyglutamate synthase: ATN00_14090.
Step 9: Dihydrofolate <=> Tetrahydrofolate. Tetrahydrofolate + NAD+ <=> Dihydrofolate + NADH + H+ (R00936, EC 1.5.1.3). Catalysed by dihydrofolate reductase: ATN00_10895. Alternatively: Tetrahydrofolate + NADP+ <=> Dihydrofolate + NADPH + H+ (R00939, EC 1.5.1.3). Catalysed by dihydrofolate reductase: ATN00_10895.

Reaction sequence 16
Step 1: L-Glutamine => Carbamoyl phosphate. 2 ATP + L-Glutamine + HCO3- + H2O <=> 2 ADP + Orthophosphate + L-Glutamate + Carbamoyl phosphate (R00575, EC 6.3.5.5). Catalysed by carbamoyl-phosphate synthase large subunit: ATN00_16220; carbamoyl-phosphate synthase small subunit: ATN00_16230.
Step 2: Carbamoyl phosphate => N-Carbamoyl-L-aspartate. Carbamoyl phosphate + L-Aspartate <=> Orthophosphate + N-Carbamoyl-L-aspartate (R01397, EC 2.1.3.2). Catalysed by aspartate carbamoyltransferase catalytic subunit: pyrB (ATN00_09705).
Step 3: N-Carbamoyl-L-aspartate => (S)-Dihydroorotate. (S)-Dihydroorotate + H2O <=> N-Carbamoyl-L-aspartate (R01993, EC 3.5.2.3). Catalysed by dihydroorotase: ATN00_06005, ATN00_09700.
Step 4: (S)-Dihydroorotate => Orotate. (S)-Dihydroorotate + Quinone <=> Orotate + Hydroquinone (R01868, EC 1.3.5.2). Catalysed by dihydroorotate dehydrogenase: ATN00_04085.
Step 5: Orotate + 5-Phospho-alpha-D-ribose 1-diphosphate => Orotidine 5'-phosphate. Orotidine 5'-phosphate + Diphosphate <=> Orotate + 5-Phospho-alpha-D-ribose 1-diphosphate (R01870, EC 2.4.2.10). Catalysed by orotate phosphoribosyltransferase: ATN00_05940.
Step 6: Orotidine 5'-phosphate => UMP. Orotidine 5'-phosphate <=> UMP + CO2 (R00965, EC 4.1.1.23). Catalysed by orotidine-5'-phosphate decarboxylase: ATN00_16960.

Reaction sequence 17 (genes listed for only part of it)
Step 1: Chorismate <=> 4-Hydroxybenzoate. Reaction R01302. No gene is listed for this step.
Step 2: 4-Hydroxybenzoate + all-trans-Polyprenyl diphosphate => 4-Hydroxy-3-polyprenylbenzoate. all-trans-Polyprenyl diphosphate + 4-Hydroxybenzoate <=> 4-Hydroxy-3-polyprenylbenzoate + Diphosphate (R05000, EC 2.5.1.39). Catalysed by 4-hydroxybenzoate polyprenyltransferase: ATN00_03345.
Step 3: 4-Hydroxy-3-polyprenylbenzoate => 2-Polyprenylphenol. Reaction R04985. No gene is listed for this step.
Step 4: 2-Polyprenylphenol => 2-Polyprenyl-6-hydroxyphenol. Reaction R08768. No gene is listed for this step.
Step 5: 2-Polyprenyl-6-hydroxyphenol => 2-Polyprenyl-6-methoxyphenol. 2-Polyprenyl-6-hydroxyphenol + S-Adenosyl-L-methionine <=> 2-Polyprenyl-6-methoxyphenol + S-Adenosyl-L-homocysteine (R08769, EC 2.1.1.222). Catalysed by 2-polyprenyl-6-hydroxyphenyl methylase / 3-demethylubiquinone-9 3-methyltransferase: ATN00_05845.
Step 6: 2-Polyprenyl-6-methoxyphenol => 2-Methoxy-6-all-trans-polyprenyl-1,4-benzoquinol. 2-Polyprenyl-6-methoxyphenol + Oxygen <=> 2-Methoxy-6-all-trans-polyprenyl-1,4-benzoquinol + H2O (R12658, EC 1.14.13.-). Catalysed by 2-octaprenyl-6-methoxyphenol hydroxylase: ATN00_04155.
Step 7: 2-Methoxy-6-all-trans-polyprenyl-1,4-benzoquinol => 5-Methoxy-2-methyl-3-(all-trans-polyprenyl)benzene-1,4-diol. S-Adenosyl-L-methionine + 2-Methoxy-6-all-trans-polyprenyl-1,4-benzoquinol <=> S-Adenosyl-L-homocysteine + 5-Methoxy-2-methyl-3-(all-trans-polyprenyl)benzene-1,4-diol (R09737, EC 2.1.1.201). Catalysed by demethylmenaquinone methyltransferase / 2-methoxy-6-polyprenyl-1,4-benzoquinol methylase: ubiE (ATN00_00025).
Step 8: 5-Methoxy-2-methyl-3-(all-trans-polyprenyl)benzene-1,4-diol => 3-Demethylubiquinol. 5-Methoxy-2-methyl-3-(all-trans-polyprenyl)benzene-1,4-diol + Reduced acceptor + Oxygen <=> 3-Demethylubiquinol + Acceptor + H2O (R12067, EC 1.14.99.60). Catalysed by 3-demethoxyubiquinol 3-hydroxylase: ATN00_01635.
Step 9: 3-Demethylubiquinol => Ubiquinol. S-Adenosyl-L-methionine + 3-Demethylubiquinol <=> S-Adenosyl-L-homocysteine + Ubiquinol (R12657, EC 2.1.1.64). Catalysed by 2-polyprenyl-6-hydroxyphenyl methylase / 3-demethylubiquinone-9 3-methyltransferase: ATN00_05845.

Reaction sequence 18 (genes listed for only part of it)
Step 1: Sulfur-carrier protein => Adenylyl-[sulfur-carrier protein]. Reaction R07459. No gene is listed for this step.
Step 2: Adenylyl-[sulfur-carrier protein] => Thiocarboxy-[sulfur-carrier protein]. Reaction R07461. No gene is listed for this step.
Step 3: New starting compound: L-Tyrosine => Iminoglycine. Reaction R10246. No gene is listed for this step.
Step 4: 1-Deoxy-D-xylulose 5-phosphate + Iminoglycine + Thiocarboxy-[sulfur-carrier protein] => 2-[(2R,5Z)-2-Carboxy-4-methylthiazol-5(2H)-ylidene]ethyl phosphate. 1-Deoxy-D-xylulose 5-phosphate + Iminoglycine + Thiocarboxy-[sulfur-carrier protein] <=> 2-[(2R,5Z)-2-Carboxy-4-methylthiazol-5(2H)-ylidene]ethyl phosphate + Sulfur-carrier protein + 2 H2O (R10247, EC 2.8.1.10). Catalysed by thiazole synthase: ATN00_19585.
Step 5: 2-[(2R,5Z)-2-Carboxy-4-methylthiazol-5(2H)-ylidene]ethyl phosphate => 2-(2-Carboxy-4-methylthiazol-5-yl)ethyl phosphate. Reaction R09977. No gene is listed for this step.
Step 6: New starting compound: Aminoimidazole ribotide => 4-Amino-2-methyl-5-(phosphooxymethyl)pyrimidine. Aminoimidazole ribotide + S-Adenosyl-L-methionine <=> 4-Amino-2-methyl-5-(phosphooxymethyl)pyrimidine + 5'-Deoxyadenosine + L-Methionine + Formate + CO (R03472, EC 4.1.99.17). Catalysed by phosphomethylpyrimidine synthase: ATN00_04235.
Step 7: 4-Amino-2-methyl-5-(phosphooxymethyl)pyrimidine => 4-Amino-5-hydroxymethyl-2-methylpyrimidine diphosphate. ATP + 4-Amino-2-methyl-5-(phosphooxymethyl)pyrimidine <=> ADP + 4-Amino-5-hydroxymethyl-2-methylpyrimidine diphosphate (R04509, EC 2.7.4.7). Catalysed by hydroxymethylpyrimidine/phosphomethylpyrimidine kinase: ATN00_09185.
Step 8: 4-Amino-5-hydroxymethyl-2-methylpyrimidine diphosphate + 2-(2-Carboxy-4-methylthiazol-5-yl)ethyl phosphate => Thiamin monophosphate. 4-Amino-5-hydroxymethyl-2-methylpyrimidine diphosphate + 2-(2-Carboxy-4-methylthiazol-5-yl)ethyl phosphate <=> Thiamin monophosphate + Diphosphate + CO2 (R10712, EC 2.5.1.3). Catalysed by thiamine-phosphate pyrophosphorylase: ATN00_03835, ATN00_16830.
Step 9: Thiamin monophosphate => Thiamin diphosphate. ATP + Thiamin monophosphate <=> ADP + Thiamin diphosphate (R00617, EC 2.7.4.16). Catalysed by thiamine-monophosphate kinase: ATN00_02595.

Reaction sequence 19 (genes listed for only part of it)
Step 1: D-Erythrose 4-phosphate <=> 4-Phospho-D-erythronate. Reaction R01825. No gene is listed for this step.
Step 2: 4-Phospho-D-erythronate <=> 2-Oxo-3-hydroxy-4-phosphobutanoate. Reaction R04210. No gene is listed for this step.
Step 3: 2-Oxo-3-hydroxy-4-phosphobutanoate <=> O-Phospho-4-hydroxy-L-threonine. O-Phospho-4-hydroxy-L-threonine + 2-Oxoglutarate <=> 2-Oxo-3-hydroxy-4-phosphobutanoate + L-Glutamate (R05085, EC 2.6.1.52). Catalysed by phosphoserine aminotransferase: ATN00_04980.
Step 4: O-Phospho-4-hydroxy-L-threonine => 2-Amino-3-oxo-4-phosphonooxybutyrate. O-Phospho-4-hydroxy-L-threonine + NAD+ <=> 2-Amino-3-oxo-4-phosphonooxybutyrate + NADH + H+ (R05681, EC 1.1.1.262). Catalysed by 4-hydroxythreonine-4-phosphate dehydrogenase: pdxA (ATN00_08065).
Step 5: 2-Amino-3-oxo-4-phosphonooxybutyrate => 3-Amino-2-oxopropyl phosphate. 2-Amino-3-oxo-4-phosphonooxybutyrate <=> 3-Amino-2-oxopropyl phosphate + CO2 (R07406, EC 1.1.1.262). Catalysed by 4-hydroxythreonine-4-phosphate dehydrogenase: pdxA.
Step 6: 3-Amino-2-oxopropyl phosphate => Pyridoxine phosphate. 3-Amino-2-oxopropyl phosphate + 1-Deoxy-D-xylulose 5-phosphate <=> Pyridoxine phosphate + Orthophosphate + 2 H2O (R05838, EC 2.6.99.2). Catalysed by pyridoxine 5-phosphate synthase: ATN00_05935.
Step 7: Pyridoxine phosphate => Pyridoxal phosphate. Pyridoxine phosphate + Oxygen <=> Hydrogen peroxide + Pyridoxal phosphate (R00278, EC 1.4.3.5). Catalysed by pyridoxamine 5'-phosphate oxidase: ATN00_16335.

Reaction sequence 20 (genes listed for only part of it)
Step 1: 5-Amino-6-(1-D-ribitylamino)uracil => 5-Amino-5-(4-hydroxybenzyl)-6-(D-ribitylimino)-5,6-dihydrouracil. Reaction R12161. No gene is listed for this step.
Step 2: 5-Amino-5-(4-hydroxybenzyl)-6-(D-ribitylimino)-5,6-dihydrouracil => 7,8-Didemethyl-8-hydroxy-5-deazariboflavin. Reaction R12162. No gene is listed for this step.
Step 3: New starting compound: (2S)-2-Phospholactate => (2S)-Lactyl-2-diphospho-5'-guanosine. (2S)-2-Phospholactate + GTP <=> (2S)-Lactyl-2-diphospho-5'-guanosine + Diphosphate (R09397, EC 2.7.7.68). Catalysed by 2-phospho-L-lactate/phosphoenolpyruvate guanylyltransferase: ATN00_13430.
Step 4: (2S)-Lactyl-2-diphospho-5'-guanosine + 7,8-Didemethyl-8-hydroxy-5-deazariboflavin => Coenzyme F420-0. 7,8-Didemethyl-8-hydroxy-5-deazariboflavin + (2S)-Lactyl-2-diphospho-5'-guanosine <=> Coenzyme F420-0 + GMP (R09398, EC 2.7.8.28). Catalysed by LPPG:FO 2-phospho-L-lactate transferase: ATN00_13425.
Step 5: Coenzyme F420-0 => Coenzyme F420-1. Coenzyme F420-0 + GTP + L-Glutamate <=> Coenzyme F420-1 + GDP + Orthophosphate (R09399, EC 6.3.2.31). Catalysed by coenzyme F420-0:L-glutamate ligase / coenzyme F420-1:gamma-L-glutamate ligase: ATN00_13420.
Step 6: Coenzyme F420-1 => Coenzyme F420. Coenzyme F420-1 + GTP + L-Glutamate <=> Coenzyme F420 + GDP + Orthophosphate (R09400, EC 6.3.2.34). Catalysed by coenzyme F420-0:L-glutamate ligase / coenzyme F420-1:gamma-L-glutamate ligase: ATN00_13420.

Reaction sequence 21 (genes listed for only part of it)
Step 1: Tetrahydrofolate => 5,10-Methylenetetrahydrofolate. 5,10-Methylenetetrahydrofolate + Glycine + H2O <=> Tetrahydrofolate + L-Serine (R00945, EC 2.1.2.1). Catalysed by glycine hydroxymethyltransferase: glyA (ATN00_13310).
Step 2: 5,10-Methylenetetrahydrofolate <=> 5,10-Methenyltetrahydrofolate. 5,10-Methylenetetrahydrofolate + NADP+ <=> 5,10-Methenyltetrahydrofolate + NADPH (R01220, EC 1.5.1.5). Catalysed by methylenetetrahydrofolate dehydrogenase (NADP+) / methenyltetrahydrofolate cyclohydrolase: ATN00_07975.
Step 3: 5,10-Methenyltetrahydrofolate <=> 10-Formyltetrahydrofolate. 5,10-Methenyltetrahydrofolate + H2O <=> 10-Formyltetrahydrofolate + H+ (R01655, EC 3.5.4.9). Catalysed by methylenetetrahydrofolate dehydrogenase (NADP+) / methenyltetrahydrofolate cyclohydrolase: ATN00_07975.
Step 4: 10-Formyltetrahydrofolate => Tetrahydrofolate. Reaction R00943. No gene is listed for this step.

Reaction sequence 22 (genes listed for only part of it)
Step 1: L-Valine <=> 3-Methyl-2-oxobutanoic acid. L-Valine + 2-Oxoglutarate <=> 3-Methyl-2-oxobutanoic acid + L-Glutamate (R01214, EC 2.6.1.42). Catalysed by branched-chain amino acid aminotransferase: ATN00_04150.
Step 2: 3-Methyl-2-oxobutanoic acid => 2-Dehydropantoate. 5,10-Methylenetetrahydrofolate + 3-Methyl-2-oxobutanoic acid + H2O <=> Tetrahydrofolate + 2-Dehydropantoate (R01226, EC 2.1.2.11). Catalysed by 3-methyl-2-oxobutanoate hydroxymethyltransferase: ATN00_04585, ATN00_08205.
Step 3: 2-Dehydropantoate => (R)-Pantoate. Reaction R02472. No gene is listed for this step.
Step 4: New starting compound: L-Aspartate => beta-Alanine. Reaction R00489. No gene is listed for this step.
Step 5: (R)-Pantoate + beta-Alanine => Pantothenate. ATP + (R)-Pantoate + beta-Alanine <=> AMP + Diphosphate + Pantothenate (R02473, EC 6.3.2.1). Catalysed by pantoate--beta-alanine ligase: ATN00_03615.

Further reactions
* Demethylmenaquinol => Menaquinol. Demethylmenaquinol + S-Adenosyl-L-methionine <=> Menaquinol + S-Adenosyl-L-homocysteine (R09736, EC 2.1.1.163). Catalysed by demethylmenaquinone methyltransferase / 2-methoxy-6-polyprenyl-1,4-benzoquinol methylase: ubiE.
* Coproporphyrin III => Fe-coproporphyrin III. Fe-coproporphyrin III + 2 H+ <=> Coproporphyrin III + Fe2+ (R11329, EC 4.99.1.9). Catalysed by protoporphyrin/coproporphyrin ferrochelatase: hemH.
* D-Fructose 6-phosphate => D-Mannose 6-phosphate. D-Mannose 6-phosphate <=> D-Fructose 6-phosphate (R00772, EC 5.3.1.8). Catalysed by mannose-6-phosphate isomerase: ATN00_19540.
* Glycine => 5-Aminolevulinate. Succinyl-CoA + Glycine <=> 5-Aminolevulinate + CoA + CO2 (R00830, EC 2.3.1.37). Catalysed by 5-aminolevulinate synthase: ATN00_13085.
* Sirohydrochlorin => Siroheme. Siroheme + 2 H+ <=> Fe2+ + Sirohydrochlorin (R02864, EC 4.99.1.4). Catalysed by uroporphyrin-III C-methyltransferase / precorrin-2 dehydrogenase / sirohydrochlorin ferrochelatase: ATN00_08030.
* D-Glucose 1-phosphate => UDP-glucose. UTP + D-Glucose 1-phosphate <=> Diphosphate + UDP-glucose (R00289, EC 2.7.7.9). Catalysed by UTP--glucose-1-phosphate uridylyltransferase: ATN00_02715.
* UDP-glucose => UDP-glucuronate. UDP-glucose + H2O + 2 NAD+ <=> UDP-glucuronate + 2 NADH + 2 H+ (R00286, EC 1.1.1.22). Catalysed by UDPglucose 6-dehydrogenase: ATN00_15765, ATN00_19915.
* L-Gulonate => L-Gulono-1,4-lactone. L-Gulono-1,4-lactone + H2O <=> L-Gulonate (R02933, EC 3.1.1.17). Catalysed by gluconolactonase: ATN00_09950.
* 3-Aminopropanal => beta-Alanine. 3-Aminopropanal + NAD+ + H2O <=> beta-Alanine + NADH + H+ (R00904, EC 1.2.1.3). Catalysed by aldehyde dehydrogenase (NAD+): ATN00_07585.
* 8-Amino-7-(carboxyamino)nonanoate => Dethiobiotin. 8-Amino-7-(carboxyamino)nonanoate + ATP <=> Dethiobiotin + ADP + Orthophosphate (R12934, EC 6.3.3.3). Catalysed by dethiobiotin synthetase: ATN00_02575.
* Chorismate => 4-Amino-4-deoxychorismate. Chorismate + L-Glutamine <=> 4-Amino-4-deoxychorismate + L-Glutamate (R01716, EC 2.6.1.85). Catalysed by para-aminobenzoate synthetase component I: ATN00_00085.
* 4-Amino-4-deoxychorismate => 4-Aminobenzoate. 4-Amino-4-deoxychorismate <=> 4-Aminobenzoate + Pyruvate (R05553, EC 4.1.3.38). Catalysed by 4-amino-4-deoxychorismate lyase: ATN00_00080.
* Phylloquinone => Phylloquinol. Phylloquinone + NADH + H+ <=> Phylloquinol + NAD+ (R03816, EC 1.6.5.2). Catalysed by NAD(P)H dehydrogenase (quinone): ATN00_12635.
* Heme => Heme O. Heme + H2O + trans,trans-Farnesyl diphosphate <=> Heme O + Diphosphate (R07411, EC 2.5.1.141). Catalysed by heme o synthase: ATN00_05955.
* GTP => 7,8-Dihydroneopterin 3'-triphosphate. GTP + H2O <=> 7,8-Dihydroneopterin 3'-triphosphate + Formate (R00424, EC 3.5.4.16). Catalysed by GTP cyclohydrolase IA: ATN00_11725.
* 4-Methyl-5-(2-phosphooxyethyl)thiazole + 4-Amino-5-hydroxymethyl-2-methylpyrimidine diphosphate => Thiamin monophosphate. 4-Amino-5-hydroxymethyl-2-methylpyrimidine diphosphate + 4-Methyl-5-(2-phosphooxyethyl)thiazole <=> Diphosphate + Thiamin monophosphate (R03223, EC 2.5.1.3). Catalysed by thiamine-phosphate pyrophosphorylase: ATN00_03835, ATN00_16830.
* Menaquinone => Menaquinol. Menaquinone + H+ + NADH <=> Menaquinol + NAD+ (R02964, EC 1.6.5.2). Catalysed by NAD(P)H dehydrogenase (quinone): ATN00_12635.
* NAD+ => NADP+. ATP + NAD+ <=> ADP + NADP+ (R00104, EC 2.7.1.23). Catalysed by NAD+ kinase: ppnK (ATN00_16540).
* Dihydrofolate <=> Folate. Dihydrofolate + NAD+ <=> Folate + NADH + H+ (R02235, EC 1.5.1.3). Catalysed by dihydrofolate reductase: ATN00_10895.
* Folate => Tetrahydrofolate. Tetrahydrofolate + 2 NAD+ <=> Folate + 2 NADH + 2 H+ (R00937, EC 1.5.1.3). Catalysed by dihydrofolate reductase: ATN00_10895.
* Tetrahydrofolate <=> THF-L-glutamate. ATP + Tetrahydrofolate + L-Glutamate <=> ADP + Orthophosphate + THF-L-glutamate (R00942, EC 6.3.2.17). Catalysed by dihydrofolate synthase / folylpolyglutamate synthase: ATN00_14090.
* Folate => Tetrahydrofolate. Tetrahydrofolate + 2 NADP+ <=> Folate + 2 NADPH + 2 H+ (R00940, EC 1.5.1.3). Catalysed by dihydrofolate reductase: ATN00_10895.
* Dihydrofolate <=> Folate. Dihydrofolate + NADP+ <=> Folate + NADPH + H+ (R02236, EC 1.5.1.3). Catalysed by dihydrofolate reductase: ATN00_10895.
* UDP-glucuronate <=> UDP-D-galacturonate (R01385, EC 5.1.3.6). Catalysed by UDP-glucuronate 4-epimerase: ATN00_06475.
* 4-Amino-5-hydroxymethyl-2-methylpyrimidine => 4-Amino-2-methyl-5-(phosphooxymethyl)pyrimidine. ATP + 4-Amino-5-hydroxymethyl-2-methylpyrimidine <=> ADP + 4-Amino-2-methyl-5-(phosphooxymethyl)pyrimidine (R03471, EC 2.7.1.49). Catalysed by hydroxymethylpyrimidine/phosphomethylpyrimidine kinase: ATN00_09185.
* Enzyme N6-(dihydrolipoyl)lysine <=> Enzyme N6-(lipoyl)lysine. Enzyme N6-(dihydrolipoyl)lysine + NAD+ <=> Enzyme N6-(lipoyl)lysine + NADH + H+ (R07618, EC 1.8.1.4). Catalysed by dihydrolipoyl dehydrogenase: ATN00_14280, ATN00_19005.
* L-Methionine => S-Adenosyl-L-methionine. Orthophosphate + Diphosphate + S-Adenosyl-L-methionine <=> ATP + L-Methionine + H2O (R00177, EC 2.5.1.6). Catalysed by S-adenosylmethionine synthetase: ATN00_17305.
* Cob(I)alamin => Cobamide coenzyme. ATP + Cob(I)alamin <=> Triphosphate + Cobamide coenzyme (R01492, EC 2.5.1.17). Catalysed by cob(I)alamin adenosyltransferase: ATN00_00190; cob(I)alamin adenosyltransferase: ATN00_02355, ATN00_04720.
* 3-(4-Hydroxyphenyl)pyruvate => Homogentisate. 3-(4-Hydroxyphenyl)pyruvate + Oxygen <=> Homogentisate + CO2 (R02521, EC 1.13.11.27). Catalysed by 4-hydroxyphenylpyruvate dioxygenase: ATN00_04020.
* L-Cysteine => [Enzyme]-S-sulfanylcysteine. [Enzyme]-cysteine + L-Cysteine <=> [Enzyme]-S-sulfanylcysteine + L-Alanine (R07460, EC 2.8.1.7). Catalysed by cysteine desulfurase: ATN00_13330, ATN00_13335.
* Reduced FMN => Dimethylbenzimidazole. Reduced FMN + Oxygen <=> Dimethylbenzimidazole + D-Erythrose 4-phosphate + H2O (R09083, EC 1.13.11.79). Catalysed by 5,6-dimethylbenzimidazole synthase: ATN00_04725.
* 7,8-Dihydrobiopterin => Tetrahydrobiopterin. Tetrahydrobiopterin + NADP+ <=> 7,8-Dihydrobiopterin + NADPH + H+ (R11765, EC 1.5.1.3). Catalysed by dihydrofolate reductase: ATN00_10895.
* THF-polyglutamate <=> THF-polyglutamate. ATP + THF-polyglutamate(n) + L-Glutamate <=> ADP + Orthophosphate + THF-polyglutamate(n+1) (R04241, EC 6.3.2.17). Catalysed by dihydrofolate synthase / folylpolyglutamate synthase: ATN00_14090.

The pathway described above: Biosynthesis of cofactors - Sphingobium wenxiniae
KEGG pathway sbd01240

Modules complete in this genome
* Adenine ribonucleotide biosynthesis, IMP => ADP,ATP (M00049)
* Pyrimidine ribonucleotide biosynthesis, UMP => UDP/UTP,CDP/CTP (M00052)
* NAD biosynthesis, aspartate => quinolinate => NAD (M00115)
* Glutathione biosynthesis, glutamate => glutathione (M00118)
* Coenzyme A biosynthesis, pantothenate => CoA (M00120)
* Cobalamin biosynthesis, cobyrinate a,c-diamide => cobalamin (M00122)
* Biotin biosynthesis, pimeloyl-ACP/CoA => biotin (M00123)
* Lipoic acid biosynthesis, plants and bacteria, octanoyl-ACP => dihydrolipoyl-E2/H (M00881)
* Molybdenum cofactor biosynthesis, GTP => molybdenum cofactor (M00880)
* Cobalamin biosynthesis, aerobic, uroporphyrinogen III => precorrin 2 => cobyrinate a,c-diamide (M00925)
